Retinol metabolism in Rickettsia bellii (strain OSU 85-389)
Subsystem of Path2Models BMID000000140348, a genome-scale metabolic model of Rickettsia bellii (strain OSU 85-389). It holds 1 reaction and 1 gene.
The model assigns no subsystems; reactions are grouped by the KEGG pathway of their KEGG reaction, so a group may be only a fragment of its pathway. Arrows are two-way because the pipeline did not curate directions.

- H2O + all-trans-retinyl palmitate <=> H(+) + palmitate + all-trans-retinol in the intracellular. retinyl-palmitate palmitohydrolase (EC 3.1.1.-, 3.1.1.1, 3.1.1.13, 3.1.1.21, 3.1.1.3, 3.1.1.64), encoded by MetaCyc_GH75_60_MONOMER.